One subsystem of Path2Models BMID000000142679, a genome-scale metabolic model of Desulfomonile tiedjei (strain ATCC 49306 / DSM 6799 / DCB-1): 1 reaction and 1 gene.
The model assigns no subsystems; reactions are grouped by the KEGG pathway of their KEGG reaction, so a group may be only a fragment of its pathway. Arrows are two-way because the pipeline did not curate directions.

- H2O + UDP-D-glucose(2-) + 2 NAD(+) <=> 3 H(+) + 2 NADH(2-) + UDP-alpha-D-glucuronate(3-) in the intracellular. UDP-glucose:NAD+ 6-oxidoreductase (EC 1.1.1.22), encoded by Desti_0377.

Subsystem: Ascorbate and aldarate metabolism